A KEGG organism pathway
Organism: Mixta intestinalis (Prokaryotes > Bacteria > Enterobacteria > Mixta)
Projected from a reference pathway through KEGG orthologs, so not all of it need apply to this organism.

Reaction sequence 1:
Step 1: Sulfate => Adenylyl sulfate. ATP + Sulfate <=> Diphosphate + Adenylyl sulfate (R00529, EC 2.7.7.4). Catalysed by sulfate adenylyltransferase subunit 1: cysN (C7M51_02530); sulfate adenylyltransferase subunit 2: cysD (C7M51_02531).
Step 2: Adenylyl sulfate => 3'-Phosphoadenylyl sulfate. ATP + Adenylyl sulfate <=> ADP + 3'-Phosphoadenylyl sulfate (R00509, EC 2.7.1.25). Catalysed by adenylylsulfate kinase: cysC (C7M51_02529).
Step 3: 3'-Phosphoadenylyl sulfate => Sulfite. Thioredoxin + 3'-Phosphoadenylyl sulfate <=> Thioredoxin disulfide + Sulfite + Adenosine 3',5'-bisphosphate (R02021, EC 1.8.4.8). Catalysed by phosphoadenosine phosphosulfate reductase: cysH (C7M51_02535).
Step 4: Sulfite => Hydrogen sulfide. Hydrogen sulfide + 3 NADP+ + 3 H2O <=> Sulfite + 3 NADPH + 3 H+ (R00858, EC 1.8.1.2). Catalysed by sulfite reductase (NADPH) flavoprotein alpha-component: cysJ_1 (C7M51_02537); sulfite reductase (NADPH) hemoprotein beta-component: cysI (C7M51_02536).

Further reactions:
* Hydrogen sulfide => L-Cysteine. O-Acetyl-L-serine + Hydrogen sulfide <=> L-Cysteine + Acetate (R00897, EC 2.5.1.47). Catalysed by cysteine synthase: sbnA (C7M51_00415), cysK (C7M51_02260).

The pathway described above: Sulfur cycle - Mixta intestinalis
KEGG pathway mint01320
Class: Pathway map

Modules complete in this genome:
* Cysteine biosynthesis, serine => cysteine (M00021)
* Assimilatory sulfate reduction, sulfate => H2S (M00176)
